Phenylalanine, tyrosine and tryptophan biosynthesis in an organism or community that the file does not name
Subsystem of bin6_SPAdes_re-assembly_contigs.fa_assembly.RAST.mdl (vicru93/Community-scale-metabolic-modelling-in-AD), a genome-scale metabolic model of an organism or community that the file does not name. It holds 11 reactions and 18 genes.
The model file names no subsystems; reactions are grouped by the subsystem or pathway that their identifiers have in BiGG, VMH, KEGG or MetaCyc, so a group may be only a fragment of its pathway.

1. Shikimate:NADP+ 3-oxidoreductase (rxn01740_c0), EC 1.1.1.282, 1.1.1.25
   NADP + Shikimate <-> NADPH + H+ + 3-Dehydroshikimate  (cytosol)
   Genes: bin6_SPAdes_re-assembly_contigs.fa_assembly.RAST.CDS.1160_mRNA and bin6_SPAdes_re-assembly_contigs.fa_assembly.RAST.CDS.1160

2. L-arogenate:2-oxoglutarate aminotransferase (rxn01270_c0), EC 2.6.1.78, 2.6.1.57
   Oxaloacetate + Pretyrosine <-> L-Aspartate + Prephenate  (cytosol)
   Genes: bin6_SPAdes_re-assembly_contigs.fa_assembly.RAST.CDS.75 and bin6_SPAdes_re-assembly_contigs.fa_assembly.RAST.CDS.75_mRNA

3. Prephenate:NAD+ oxidoreductase(decarboxylating) (rxn01268_c0), EC 1.3.1.12
   NAD + Prephenate -> NADH + CO2 + p-hydroxyphenylpyruvate  (cytosol)
   Genes: bin6_SPAdes_re-assembly_contigs.fa_assembly.RAST.CDS.72_mRNA and bin6_SPAdes_re-assembly_contigs.fa_assembly.RAST.CDS.72

4. prephenate hydro-lyase (decarboxylating; phenylpyruvate-forming) (rxn01000_c0), EC 4.2.1.91, 4.2.1.51
   H+ + Prephenate -> H2O + CO2 + Phenylpyruvate  (cytosol)
   Genes: bin6_SPAdes_re-assembly_contigs.fa_assembly.RAST.CDS.2212 and bin6_SPAdes_re-assembly_contigs.fa_assembly.RAST.CDS.2212_mRNA

5. Phosphoenolpyruvate:D-erythrose-4-phosphate C-(1-carboxyvinyl)transferase (phosphate hydrolysing, 2-carboxy-2-oxoethyl-forming) (rxn01332_c0), EC 4.1.2.15, 2.5.1.54
   H2O + Phosphoenolpyruvate + D-Erythrose4-phosphate -> Phosphate + DAHP  (cytosol)
   Genes: bin6_SPAdes_re-assembly_contigs.fa_assembly.RAST.CDS.2211_mRNA and bin6_SPAdes_re-assembly_contigs.fa_assembly.RAST.CDS.74_mRNA and bin6_SPAdes_re-assembly_contigs.fa_assembly.RAST.CDS.2211 and bin6_SPAdes_re-assembly_contigs.fa_assembly.RAST.CDS.74

6. 2-Dehydro-3-deoxy-D-arabino-heptonate 7-phosphate phosphate-lyase (cyclyzing) (rxn02212_c0), EC 4.2.3.4
   DAHP -> Phosphate + 5-Dehydroquinate  (cytosol)
   Genes: bin6_SPAdes_re-assembly_contigs.fa_assembly.RAST.CDS.1426_mRNA and bin6_SPAdes_re-assembly_contigs.fa_assembly.RAST.CDS.1300_mRNA and bin6_SPAdes_re-assembly_contigs.fa_assembly.RAST.CDS.1426 and bin6_SPAdes_re-assembly_contigs.fa_assembly.RAST.CDS.1300

7. 3-Dehydroquinate hydro-lyase (rxn02213_c0), EC 4.2.1.10
   5-Dehydroquinate -> H2O + 3-Dehydroshikimate  (cytosol)

8. ATP:shikimate 3-phosphotransferase (rxn01739_c0), EC 2.7.1.71
   ATP + Shikimate -> ADP + H+ + 3-phosphoshikimate  (cytosol)

9. Phosphoenolpyruvate:3-phosphoshikimate 5-O-(1-carboxyvinyl)-transferase (rxn02476_c0), EC 2.5.1.19
   Phosphoenolpyruvate + 3-phosphoshikimate <-> Phosphate + 5-O--1-Carboxyvinyl-3-phosphoshikimate  (cytosol)
   Genes: bin6_SPAdes_re-assembly_contigs.fa_assembly.RAST.CDS.72_mRNA and bin6_SPAdes_re-assembly_contigs.fa_assembly.RAST.CDS.72

10. 5-O-(1-Carboxyvinyl)-3-phosphoshikimate phosphate-lyase (chorismate-forming) (rxn01255_c0), EC 4.2.3.5
   5-O--1-Carboxyvinyl-3-phosphoshikimate -> Phosphate + Chorismate  (cytosol)
   Genes: bin6_SPAdes_re-assembly_contigs.fa_assembly.RAST.CDS.365_mRNA and bin6_SPAdes_re-assembly_contigs.fa_assembly.RAST.CDS.365

11. Chorismate pyruvatemutase (rxn01256_c0), EC 5.4.99.5
   Chorismate -> Prephenate  (cytosol)
   Genes: bin6_SPAdes_re-assembly_contigs.fa_assembly.RAST.CDS.2212 and bin6_SPAdes_re-assembly_contigs.fa_assembly.RAST.CDS.2212_mRNA

Genes: bin6_SPAdes_re-assembly_contigs.fa_assembly.RAST.CDS.72_mRNA, bin6_SPAdes_re-assembly_contigs.fa_assembly.RAST.CDS.72, bin6_SPAdes_re-assembly_contigs.fa_assembly.RAST.CDS.1426_mRNA, bin6_SPAdes_re-assembly_contigs.fa_assembly.RAST.CDS.1300_mRNA, bin6_SPAdes_re-assembly_contigs.fa_assembly.RAST.CDS.1426, bin6_SPAdes_re-assembly_contigs.fa_assembly.RAST.CDS.1300, bin6_SPAdes_re-assembly_contigs.fa_assembly.RAST.CDS.2212, bin6_SPAdes_re-assembly_contigs.fa_assembly.RAST.CDS.2212_mRNA, bin6_SPAdes_re-assembly_contigs.fa_assembly.RAST.CDS.1160_mRNA, bin6_SPAdes_re-assembly_contigs.fa_assembly.RAST.CDS.1160, bin6_SPAdes_re-assembly_contigs.fa_assembly.RAST.CDS.365_mRNA, bin6_SPAdes_re-assembly_contigs.fa_assembly.RAST.CDS.365, bin6_SPAdes_re-assembly_contigs.fa_assembly.RAST.CDS.75, bin6_SPAdes_re-assembly_contigs.fa_assembly.RAST.CDS.75_mRNA, bin6_SPAdes_re-assembly_contigs.fa_assembly.RAST.CDS.2211_mRNA, bin6_SPAdes_re-assembly_contigs.fa_assembly.RAST.CDS.74_mRNA, bin6_SPAdes_re-assembly_contigs.fa_assembly.RAST.CDS.2211, bin6_SPAdes_re-assembly_contigs.fa_assembly.RAST.CDS.74